# Novobiocin biosynthesis - Salmonella enterica subsp. enterica serovar Enteritidis EC20090531
KEGG pathway senq00401
Organism: Salmonella enterica subsp. enterica serovar Enteritidis EC20090531 (Prokaryotes > Bacteria > Enterobacteria > Salmonella)
The steps and any description are KEGG's general ones. This genome's genes are matched to them by orthology.
Class: Metabolism > Biosynthesis of other secondary metabolites

Reactions:
- L-Tyrosine <=> 3-(4-Hydroxyphenyl)pyruvate. L-Tyrosine + 2-Oxoglutarate <=> 3-(4-Hydroxyphenyl)pyruvate + L-Glutamate (R00734, EC 2.6.1.1, 2.6.1.57, 2.6.1.9). Catalysed by aspartate aminotransferase: AU40_05205; histidinol-phosphate aminotransferase: AU40_11720; aromatic-amino-acid transaminase: AU40_23225.
- Prephenate => 3-(4-Hydroxyphenyl)pyruvate. Prephenate + NAD+ <=> 3-(4-Hydroxyphenyl)pyruvate + CO2 + NADH + H+ (R01728, EC 1.3.1.12). Catalysed by chorismate mutase / prephenate dehydrogenase: tyrA (AU40_14775).
